One subsystem of Gut microbiome atlas model msp_0080, a genome-scale metabolic model of Prevotellamassilia timonensis (metagenomic species pangenome msp_0080): 4 reactions.
The model file names no subsystems; reactions are grouped by the subsystem or pathway that their identifiers have in BiGG, VMH, KEGG or MetaCyc, so a group may be only a fragment of its pathway.

1. dTDP-4-amino-4,6-dideoxy-D-glucose:2-oxoglutarate aminotransferase, EC 2.6.1.33
   2-Oxoglutarate + dTDP-4-amino-4,6-dideoxy-D-glucose => L-Glutamate + dTDP-4-oxo-6-deoxy-D-glucose  (cytosol)

2. rxn04285, EC 2.6.1.89
   2-Oxoglutarate + dTDP-3-amino-3,6-dideoxy-D-glucose => L-Glutamate + dTDP-3-oxo-6-deoxy-D-glucose  (cytosol)

3. rxn04288, EC 2.6.1.-
   2-Oxoglutarate + dTDP-3-amino-3,4,6-trideoxy-D-glucose => L-Glutamate + dTDP-3-oxo-4,6-dideoxy-D-glucose  (cytosol)

4. dTDP-4-oxo-2,6-dideoxy-D-glucose:NADP+ 3-oxidoreductase, EC 1.1.1.-
   NADPH + H+ + dTDP-3,4-dioxo-2,6-dideoxy-D-glucose <=> NADP + dTDP-4-oxo-2,6-dideoxy-D-glucose  (cytosol)

Subsystem: Polyketide sugar unit biosynthesis